One subsystem of YH_bin_26_pep (JianfengLiu1/Biohydrogen_GEMs_iMeta), a genome-scale metabolic model of an organism or community that the file does not name: 11 reactions and 8 genes.
The model file names no subsystems; reactions are grouped by the subsystem or pathway that their identifiers have in BiGG, VMH, KEGG or MetaCyc, so a group may be only a fragment of its pathway.

- (R)-2,3-Dihydroxy-3-methylpentanoate → R 2 Oxo 3 methylpentanoate + H2O in the cytosol. Dihydroxy acid dehydratase  2 3 dihydroxy 3 methylpentanoate, encoded by YH_bin_26_GM001284. MetaNetX MNXR97360.
- H2O + L-Isoleucine + NAD+ ⇌ R 2 Oxo 3 methylpentanoate + H+ + NADH + Ammonium in the cytosol. Isoleucine dehydrogenase (EC 1.4.1.20, 1.4.1.9), no gene assigned. MetaNetX MNXR100816.
- Reduced glutathione + H2O ⇌ Cys Gly + L-Glutamate in the extracellular space. Gamma glutamyltransferase (EC 3.4.19.13), encoded by YH_bin_26_GM000648. Rhea 28807, 28808; KEGG R00494; MetaNetX MNXR100136.
- H2O + S 3 Hydroxyisobutyryl CoA C25H38N7O18P3S → 3-Hydroxy-2-methylpropanoate + CoA + 2 H+ in the cytosol. 3 hydroxyisobutyryl CoA hydrolase (EC 3.1.2.4), no gene assigned. MetaNetX MNXR137943.
- 3-Hydroxy-2-methylpropanoate + NAD+ → 2-Methyl-3-oxopropanoate + H+ + NADH in the cytosol. 3 hydroxyisobutyrate dehydrogenase, encoded by YH_bin_26_GM001968. MetaNetX MNXR100632.
- L-Glutamate + 3-(Imidazol-4-yl)-2-oxopropyl phosphate ⇌ 2-Oxoglutarate + L-Histidinol phosphate in the cytosol. Histidinol phosphate transaminase (EC 2.6.1.9), encoded by YH_bin_26_GM001158 or YH_bin_26_GM002275. Rhea 23744, 23745; KEGG R03243; MetaNetX MNXR95852.
- CoA + S Methylmalonate semialdehyde + NAD+ → CO2 + NADH + Propanoyl-CoA in the cytosol. Methylmalonate semialdehyde dehydrogenase  acylating, no gene assigned. MetaNetX MNXR101667.
- Carbamoyl phosphate + L Ornithine ⇌ L-Citrulline + H+ + Phosphate in the cytosol. Ornithine carbamoyltransferase (EC 2.1.3.3), encoded by YH_bin_26_GM001657. Rhea 19513, 19514; KEGG R01398; MetaNetX MNXR102137.
- L-Cysteine + H2O → Hydrogen sulfide + Ammonium + Pyruvate in the cytosol. Tryptophanase  L cysteine (EC 4.4.1.1, 4.4.1.28, 4.4.1.8), encoded by YH_bin_26_GM000268. Rhea 24931, 24932; KEGG R00782; MetaNetX MNXR96994.
- L Methionine S oxide + Reduced thioredoxin → H2O + L-Methionine + Oxidized thioredoxin in the cytosol. L methionine S oxide reductase  trdrd (EC 1.8.4.13, 1.8.4.14), encoded by YH_bin_26_GM001831. KEGG R02025; MetaNetX MNXR101484.
- Hydrogen peroxide + L-Methionine → H2O + L Methionine S oxide in the cytosol. L methionine S oxide reductase  H2O2, no gene assigned. MetaNetX MNXR101479.

Subsystem: Amino acids and related molecules